One subsystem of 1750.7 (emmamglass/ProbioticsAndWomensHealth), a genome-scale metabolic model of Arachnia propionica: 12 reactions and 7 genes.
The model file names no subsystems; reactions are grouped by the subsystem or pathway that their identifiers have in BiGG, VMH, KEGG or MetaCyc, so a group may be only a fragment of its pathway.
The model names genes by KEGG entries, such as rhj:HZY79_12550. These are probably homologs, not this organism's own genes.

- 4-(Phosphonooxy)-threonine + NAD <-> 2-Amino-3-oxo-4-phosphonooxybutyrate + NADH + H+ in the cytosol. NAD-dependent threonine 4-phosphate dehydrogenase (EC 1.1.1.262), encoded by rhj:HZY79_12550.
- H+ + 2-Amino-3-oxo-4-phosphonooxybutyrate -> 3-Amino-2-oxopropyl phosphate + CO2 in the cytosol. rxn05116, encoded by rhj:HZY79_12550.
- 4-(Phosphonooxy)-threonine + 2-Oxoglutarate <-> 2-Oxo-3-hydroxy-4-phosphobutanoate + L-Glutamate in the cytosol. O-Phospho-4-hydroxy-L-threonine:2-oxoglutarate aminotransferase (EC 2.6.1.52), encoded by ppc:HMPREF9154_0745.
- Pyridoxol + NADP <-> Pyridoxal + NADPH + H+ in the cytosol. PYRIDOXINE-4-DEHYDROGENASE-RXN (EC 1.1.1.65), encoded by rru:Rru_A1059.
- ATP + Pyridoxal <-> ADP + Pyridoxal phosphate + H+ in the cytosol. Rxnbwi-11.D (EC 2.7.1.35), encoded by ppc:HMPREF9154_1582.
- O2 + Pyridoxol -> H2O2 + Pyridoxal in the cytosol. Pyridoxine:oxygen oxidoreductase (deaminating) (EC 1.1.3.12, 1.4.3.5), encoded by ppc:HMPREF9154_0990.
- PM + H2O + O2 -> NH3 + H2O2 + Pyridoxal in the cytosol. Pyridoxamine:oxygen oxidoreductase (deaminating) (EC 1.4.3.5), encoded by ppc:HMPREF9154_0990.
- H2O + 4-(Phosphonooxy)-threonine -> 4-Hydroxy-L-threonine + Phosphate in the cytosol. O-Phospho-4-hydroxy-L-threonine phospho-lyase (adding water) (EC 4.2.3.1), encoded by led:BBK82_08800 or ppc:HMPREF9154_2802.
- ATP + Pyridoxol <-> ADP + H+ + Pyridoxine phosphate in the cytosol. 2.7.1.35 (Plastidal) (EC 2.7.1.-), encoded by ppc:HMPREF9154_1582.
- Pyridoxine phosphate + O2 -> Pyridoxal phosphate + H2O2 in the cytosol. 1.4.3.5 (Plastidal), encoded by ppc:HMPREF9154_0990.
- ATP + PM <-> ADP + H+ + Pyridoxamine phosphate in the cytosol. 2.7.1.35 (Plastidal), encoded by ppc:HMPREF9154_1582.
- Pyridoxamine phosphate + H2O + O2 -> NH3 + Pyridoxal phosphate + H2O2 in the cytosol. 1.4.3.5 (Plastidal), encoded by ppc:HMPREF9154_0990.

Subsystem: Vitamin B6 metabolism